# Biosynthesis of secondary metabolites - Burkholderia seminalis (part 1 of 3)
KEGG pathway bsem01110
Organism: Burkholderia seminalis (Prokaryotes > Bacteria > Betaproteobacteria > Burkholderia)
Genes are placed on KEGG's reference pathway by orthology. The organism may not use every step.
Class: Pathway map

Valine/isoleucine biosynthesis, pyruvate => valine / 2-oxobutanoate => isoleucine (module M00019, complete in this genome):
1) Pyruvate <=> (S)-2-Acetolactate. (S)-2-Acetolactate + CO2 <=> 2 Pyruvate (R00226, EC 2.2.1.6). Catalysed by acetolactate synthase I/II/III large subunit: WJ12_00720, WJ12_11470, WJ12_20020, WJ12_23510, WJ12_24080, WJ12_29355; acetolactate synthase I/III small subunit: WJ12_11465.
2) (S)-2-Acetolactate <=> 3-Hydroxy-3-methyl-2-oxobutanoic acid (R05071, EC 1.1.1.86). Catalysed by ketol-acid reductoisomerase: WJ12_11460.
3) 3-Hydroxy-3-methyl-2-oxobutanoic acid <=> (R)-2,3-Dihydroxy-3-methylbutanoate. (R)-2,3-Dihydroxy-3-methylbutanoate + NADP+ <=> 3-Hydroxy-3-methyl-2-oxobutanoic acid + NADPH + H+ (R04440, EC 1.1.1.86). Catalysed by ketol-acid reductoisomerase: WJ12_11460.
  Alternative to steps 2-3: (S)-2-Acetolactate => (R)-2,3-Dihydroxy-3-methylbutanoate. (R)-2,3-Dihydroxy-3-methylbutanoate + NADP+ <=> (S)-2-Acetolactate + NADPH + H+ (R04439, EC 1.1.1.86). Catalysed by ketol-acid reductoisomerase: WJ12_11460.
4) (R)-2,3-Dihydroxy-3-methylbutanoate <=> 3-Methyl-2-oxobutanoic acid. (R)-2,3-Dihydroxy-3-methylbutanoate <=> 3-Methyl-2-oxobutanoic acid + H2O (R04441, EC 4.2.1.9). Catalysed by dihydroxy-acid dehydratase: WJ12_12380, WJ12_26155.
5) 3-Methyl-2-oxobutanoic acid <=> L-Valine. L-Valine + 2-Oxoglutarate <=> 3-Methyl-2-oxobutanoic acid + L-Glutamate (R01214, EC 2.6.1.42). Catalysed by branched-chain amino acid aminotransferase: WJ12_13190, WJ12_27600.
6) New starting compound: 2-Oxobutanoate <=> (S)-2-Aceto-2-hydroxybutanoate. Pyruvate + 2-Oxobutanoate <=> (S)-2-Aceto-2-hydroxybutanoate + CO2 (R08648, EC 2.2.1.6). Catalysed by acetolactate synthase I/II/III large subunit: WJ12_00720, WJ12_11470, WJ12_20020, WJ12_23510, WJ12_24080, WJ12_29355; acetolactate synthase I/III small subunit: WJ12_11465.
7) (S)-2-Aceto-2-hydroxybutanoate <=> (R)-3-Hydroxy-3-methyl-2-oxopentanoate (R05069, EC 1.1.1.86). Catalysed by ketol-acid reductoisomerase: WJ12_11460.
8) (R)-3-Hydroxy-3-methyl-2-oxopentanoate <=> (R)-2,3-Dihydroxy-3-methylpentanoate. (R)-2,3-Dihydroxy-3-methylpentanoate + NADP+ <=> (R)-3-Hydroxy-3-methyl-2-oxopentanoate + NADPH + H+ (R05068, EC 1.1.1.86). Catalysed by ketol-acid reductoisomerase: WJ12_11460.
9) (R)-2,3-Dihydroxy-3-methylpentanoate <=> (S)-3-Methyl-2-oxopentanoic acid. (R)-2,3-Dihydroxy-3-methylpentanoate <=> (S)-3-Methyl-2-oxopentanoic acid + H2O (R05070, EC 4.2.1.9). Catalysed by dihydroxy-acid dehydratase: WJ12_12380, WJ12_26155.
10) (S)-3-Methyl-2-oxopentanoic acid <=> L-Isoleucine. L-Isoleucine + 2-Oxoglutarate <=> (S)-3-Methyl-2-oxopentanoic acid + L-Glutamate (R02199, EC 2.6.1.42). Catalysed by branched-chain amino acid aminotransferase: WJ12_13190, WJ12_27600.

Heme biosynthesis, plants and bacteria, glutamate => heme (module M00121, complete in this genome):
1) L-Glutamate <=> L-Glutamyl-tRNA(Glu). tRNA(Glu) + L-Glutamate + ATP <=> L-Glutamyl-tRNA(Glu) + Diphosphate + AMP (R05578, EC 6.1.1.17). Catalysed by glutamyl-tRNA synthetase: WJ12_10350.
2) L-Glutamyl-tRNA(Glu) <=> (S)-4-Amino-5-oxopentanoate. L-Glutamyl-tRNA(Glu) + NADPH + H+ <=> (S)-4-Amino-5-oxopentanoate + tRNA(Glu) + NADP+ (R04109, EC 1.2.1.70). Catalysed by glutamyl-tRNA reductase: WJ12_02180.
3) (S)-4-Amino-5-oxopentanoate <=> 5-Aminolevulinate. 5-Aminolevulinate <=> (S)-4-Amino-5-oxopentanoate (R02272, EC 5.4.3.8). Catalysed by glutamate-1-semialdehyde 2,1-aminomutase: WJ12_04390, WJ12_33770.
4) 5-Aminolevulinate <=> Porphobilinogen. 2 5-Aminolevulinate <=> Porphobilinogen + 2 H2O (R00036, EC 4.2.1.24). Catalysed by porphobilinogen synthase: WJ12_01575.
5) Porphobilinogen <=> Hydroxymethylbilane. 4 Porphobilinogen + H2O <=> Hydroxymethylbilane + 4 Ammonia (R00084, EC 2.5.1.61). Catalysed by hydroxymethylbilane synthase: WJ12_12195.
6) Hydroxymethylbilane <=> Uroporphyrinogen III. Hydroxymethylbilane <=> Uroporphyrinogen III + H2O (R03165, EC 4.2.1.75). Catalysed by uroporphyrinogen III methyltransferase / synthase: WJ12_12190.
7) Uroporphyrinogen III <=> Coproporphyrinogen III. Uroporphyrinogen III <=> Coproporphyrinogen III + 4 CO2 (R03197, EC 4.1.1.37). Catalysed by uroporphyrinogen decarboxylase: WJ12_00580.
8) Coproporphyrinogen III <=> Protoporphyrinogen IX. Coproporphyrinogen III + Oxygen <=> Protoporphyrinogen IX + 2 CO2 + 2 H2O (R03220, EC 1.3.3.3). Catalysed by coproporphyrinogen III oxidase: WJ12_11630. Alternatively: Coproporphyrinogen III + 2 S-Adenosyl-L-methionine <=> Protoporphyrinogen IX + 2 CO2 + 2 L-Methionine + 2 5'-Deoxyadenosine (R06895, EC 1.3.98.3). Catalysed by oxygen-independent coproporphyrinogen III oxidase: WJ12_04180.
9) Protoporphyrinogen IX => Protoporphyrin. Protoporphyrinogen IX + 3 Acceptor <=> Protoporphyrin + 3 Reduced acceptor (R12605, EC 1.3.99.-). Catalysed by protoporphyrinogen IX oxidase: WJ12_02910, WJ12_32975.
10) Protoporphyrin <=> Heme. Protoporphyrin + Fe2+ <=> Heme + 2 H+ (R00310, EC 4.98.1.1). Catalysed by protoporphyrin/coproporphyrin ferrochelatase: WJ12_03335.

Riboflavin biosynthesis, plants and bacteria, GTP => riboflavin/FMN/FAD (module M00125, complete in this genome):
1) GTP <=> 2,5-Diamino-6-(5-phospho-D-ribosylamino)pyrimidin-4(3H)-one. GTP + 4 H2O <=> Formate + 2,5-Diamino-6-(5-phospho-D-ribosylamino)pyrimidin-4(3H)-one + 2 Orthophosphate (R00425, EC 3.5.4.25). Catalysed by GTP cyclohydrolase II: WJ12_29500; 3,4-dihydroxy 2-butanone 4-phosphate synthase / GTP cyclohydrolase II: WJ12_04340.
2) 2,5-Diamino-6-(5-phospho-D-ribosylamino)pyrimidin-4(3H)-one <=> 5-Amino-6-(5'-phosphoribosylamino)uracil. 2,5-Diamino-6-(5-phospho-D-ribosylamino)pyrimidin-4(3H)-one + H2O <=> 5-Amino-6-(5'-phosphoribosylamino)uracil + Ammonia (R03459, EC 3.5.4.26). Catalysed by diaminohydroxyphosphoribosylaminopyrimidine deaminase / 5-amino-6-(5-phosphoribosylamino)uracil reductase: WJ12_04385.
3) 5-Amino-6-(5'-phosphoribosylamino)uracil <=> 5-Amino-6-(5'-phospho-D-ribitylamino)uracil. 5-Amino-6-(5'-phospho-D-ribitylamino)uracil + NADP+ <=> 5-Amino-6-(5'-phosphoribosylamino)uracil + NADPH + H+ (R03458, EC 1.1.1.193). Catalysed by diaminohydroxyphosphoribosylaminopyrimidine deaminase / 5-amino-6-(5-phosphoribosylamino)uracil reductase: WJ12_04385.
4) 5-Amino-6-(5'-phospho-D-ribitylamino)uracil <=> 5-Amino-6-(1-D-ribitylamino)uracil. 5-Amino-6-(5'-phospho-D-ribitylamino)uracil + H2O <=> 5-Amino-6-(1-D-ribitylamino)uracil + Orthophosphate (R07280, EC 3.1.3.104). Catalysed by FMN hydrolase / 5-amino-6-(5-phospho-D-ribitylamino)uracil phosphatase: WJ12_22965.
5) New starting compound: D-Ribulose 5-phosphate <=> L-3,4-Dihydroxybutan-2-one 4-phosphate. D-Ribulose 5-phosphate <=> L-3,4-Dihydroxybutan-2-one 4-phosphate + Formate (R07281, EC 4.1.99.12). Catalysed by 3,4-dihydroxy 2-butanone 4-phosphate synthase: WJ12_13460; 3,4-dihydroxy 2-butanone 4-phosphate synthase / GTP cyclohydrolase II: WJ12_04340.
6) 5-Amino-6-(1-D-ribitylamino)uracil + L-3,4-Dihydroxybutan-2-one 4-phosphate <=> 6,7-Dimethyl-8-(D-ribityl)lumazine. 5-Amino-6-(1-D-ribitylamino)uracil + L-3,4-Dihydroxybutan-2-one 4-phosphate <=> 6,7-Dimethyl-8-(D-ribityl)lumazine + 2 H2O + Orthophosphate (R04457, EC 2.5.1.78). Catalysed by 6,7-dimethyl-8-ribityllumazine synthase: WJ12_04335.
7) 6,7-Dimethyl-8-(D-ribityl)lumazine <=> Riboflavin. 2 6,7-Dimethyl-8-(D-ribityl)lumazine <=> Riboflavin + 5-Amino-6-(1-D-ribitylamino)uracil (R00066, EC 2.5.1.9). Catalysed by riboflavin synthase: WJ12_04380, WJ12_24135.
8) Riboflavin <=> FMN. ATP + Riboflavin <=> ADP + FMN (R00549, EC 2.7.1.26). Catalysed by riboflavin kinase / FMN adenylyltransferase: WJ12_12625.
9) FMN <=> FAD. ATP + FMN <=> Diphosphate + FAD (R00161, EC 2.7.7.2). Catalysed by riboflavin kinase / FMN adenylyltransferase: WJ12_12625.

Histidine biosynthesis, PRPP => histidine (module M00026, complete in this genome):
1) 5-Phospho-alpha-D-ribose 1-diphosphate <=> 1-(5-Phospho-D-ribosyl)-ATP. 1-(5-Phospho-D-ribosyl)-ATP + Diphosphate <=> ATP + 5-Phospho-alpha-D-ribose 1-diphosphate (R01071, EC 2.4.2.17). Catalysed by ATP phosphoribosyltransferase: hisG (WJ12_01805); ATP phosphoribosyltransferase regulatory subunit: hisZ (WJ12_09035).
2) 1-(5-Phospho-D-ribosyl)-ATP <=> Phosphoribosyl-AMP. 1-(5-Phospho-D-ribosyl)-ATP + H2O <=> Phosphoribosyl-AMP + Diphosphate (R04035, EC 3.6.1.31). Catalysed by phosphoribosyl-ATP pyrophosphohydrolase: WJ12_01850.
3) Phosphoribosyl-AMP <=> 5-(5-Phospho-D-ribosylaminoformimino)-1-(5-phosphoribosyl)-imidazole-4-carboxamide. Phosphoribosyl-AMP + H2O <=> 5-(5-Phospho-D-ribosylaminoformimino)-1-(5-phosphoribosyl)-imidazole-4-carboxamide (R04037, EC 3.5.4.19). Catalysed by phosphoribosyl-AMP cyclohydrolase: WJ12_01845.
4) 5-(5-Phospho-D-ribosylaminoformimino)-1-(5-phosphoribosyl)-imidazole-4-carboxamide <=> N-(5'-Phospho-D-1'-ribulosylformimino)-5-amino-1-(5''-phospho-D-ribosyl)-4-imidazolecarboxamide (R04640, EC 5.3.1.16). Catalysed by phosphoribosylformimino-5-aminoimidazole carboxamide ribotide isomerase: WJ12_01835.
5) N-(5'-Phospho-D-1'-ribulosylformimino)-5-amino-1-(5''-phospho-D-ribosyl)-4-imidazolecarboxamide <=> D-erythro-1-(Imidazol-4-yl)glycerol 3-phosphate. N-(5'-Phospho-D-1'-ribulosylformimino)-5-amino-1-(5''-phospho-D-ribosyl)-4-imidazolecarboxamide + L-Glutamine <=> D-erythro-1-(Imidazol-4-yl)glycerol 3-phosphate + 1-(5'-Phosphoribosyl)-5-amino-4-imidazolecarboxamide + L-Glutamate (R04558, EC 4.3.2.10). Catalysed by imidazole glycerol-phosphate synthase subunit HisF: WJ12_01840; imidazole glycerol-phosphate synthase subunit HisH: hisH (WJ12_01830).
6) D-erythro-1-(Imidazol-4-yl)glycerol 3-phosphate <=> 3-(Imidazol-4-yl)-2-oxopropyl phosphate. D-erythro-1-(Imidazol-4-yl)glycerol 3-phosphate <=> 3-(Imidazol-4-yl)-2-oxopropyl phosphate + H2O (R03457, EC 4.2.1.19). Catalysed by imidazoleglycerol-phosphate dehydratase: WJ12_01820.
7) 3-(Imidazol-4-yl)-2-oxopropyl phosphate <=> L-Histidinol phosphate. L-Histidinol phosphate + 2-Oxoglutarate <=> 3-(Imidazol-4-yl)-2-oxopropyl phosphate + L-Glutamate (R03243, EC 2.6.1.9). Catalysed by histidinol-phosphate aminotransferase: WJ12_01815, WJ12_14095, WJ12_19750.
8) L-Histidinol phosphate <=> L-Histidinol. Reaction R03013. No gene is listed for this step.
9) L-Histidinol <=> L-Histidinal. L-Histidinol + NAD+ <=> L-Histidinal + NADH + H+ (R03012, EC 1.1.1.23). Catalysed by histidinol dehydrogenase: WJ12_01810.
10) L-Histidinal <=> L-Histidine. L-Histidinal + H2O + NAD+ <=> L-Histidine + NADH + H+ (R01163, EC 1.1.1.23). Catalysed by histidinol dehydrogenase: WJ12_01810.

Ubiquinone biosynthesis, prokaryotes, chorismate (+ polyprenyl-PP) => ubiquinol (module M00117, complete in this genome):
1) Chorismate <=> 4-Hydroxybenzoate. 4-Hydroxybenzoate + Pyruvate <=> Chorismate (R01302, EC 4.1.3.40). Catalysed by chorismate lyase: WJ12_11870; chorismate lyase / 3-hydroxybenzoate synthase: WJ12_13795.
2) 4-Hydroxybenzoate + all-trans-Polyprenyl diphosphate <=> 4-Hydroxy-3-polyprenylbenzoate. all-trans-Polyprenyl diphosphate + 4-Hydroxybenzoate <=> 4-Hydroxy-3-polyprenylbenzoate + Diphosphate (R05000, EC 2.5.1.39). Catalysed by 4-hydroxybenzoate polyprenyltransferase: WJ12_03250.
3) 4-Hydroxy-3-polyprenylbenzoate <=> 2-Polyprenylphenol. 2-Polyprenylphenol + CO2 <=> 4-Hydroxy-3-polyprenylbenzoate (R04985, EC 4.1.1.98). Catalysed by 4-hydroxy-3-polyprenylbenzoate decarboxylase: WJ12_04315; flavin prenyltransferase: WJ12_02160.
4) 2-Polyprenylphenol <=> 2-Polyprenyl-6-hydroxyphenol. 2-Polyprenylphenol + NADPH + H+ + Oxygen <=> 2-Polyprenyl-6-hydroxyphenol + NADP+ + H2O (R08768, EC 1.14.13.240). Catalysed by 2-polyprenylphenol 6-hydroxylase: WJ12_02245.
5) 2-Polyprenyl-6-hydroxyphenol <=> 2-Polyprenyl-6-methoxyphenol. 2-Polyprenyl-6-hydroxyphenol + S-Adenosyl-L-methionine <=> 2-Polyprenyl-6-methoxyphenol + S-Adenosyl-L-homocysteine (R08769, EC 2.1.1.222). Catalysed by 2-polyprenyl-6-hydroxyphenyl methylase / 3-demethylubiquinone-9 3-methyltransferase: WJ12_04810.
6) 2-Polyprenyl-6-methoxyphenol <=> 2-Methoxy-6-all-trans-polyprenyl-1,4-benzoquinol. 2-Polyprenyl-6-methoxyphenol + Oxygen <=> 2-Methoxy-6-all-trans-polyprenyl-1,4-benzoquinol + H2O (R12658, EC 1.14.13.-). Catalysed by 2-octaprenyl-6-methoxyphenol hydroxylase: WJ12_03095.
7) 2-Methoxy-6-all-trans-polyprenyl-1,4-benzoquinol <=> 5-Methoxy-2-methyl-3-(all-trans-polyprenyl)benzene-1,4-diol. S-Adenosyl-L-methionine + 2-Methoxy-6-all-trans-polyprenyl-1,4-benzoquinol <=> S-Adenosyl-L-homocysteine + 5-Methoxy-2-methyl-3-(all-trans-polyprenyl)benzene-1,4-diol (R09737, EC 2.1.1.201). Catalysed by demethylmenaquinone methyltransferase / 2-methoxy-6-polyprenyl-1,4-benzoquinol methylase: WJ12_13670.
8) 5-Methoxy-2-methyl-3-(all-trans-polyprenyl)benzene-1,4-diol <=> 3-Demethylubiquinol. 5-Methoxy-2-methyl-3-(all-trans-polyprenyl)benzene-1,4-diol + Reduced acceptor + Oxygen <=> 3-Demethylubiquinol + Acceptor + H2O (R12067, EC 1.14.99.60). Catalysed by 3-demethoxyubiquinol 3-hydroxylase: WJ12_02385.
9) 3-Demethylubiquinol <=> Ubiquinol. S-Adenosyl-L-methionine + 3-Demethylubiquinol <=> S-Adenosyl-L-homocysteine + Ubiquinol (R12657, EC 2.1.1.64). Catalysed by 2-polyprenyl-6-hydroxyphenyl methylase / 3-demethylubiquinone-9 3-methyltransferase: WJ12_04810.

Shikimate pathway, phosphoenolpyruvate + erythrose-4P => chorismate (module M00022, complete in this genome):
1) Phosphoenolpyruvate + D-Erythrose 4-phosphate <=> 2-Dehydro-3-deoxy-D-arabino-heptonate 7-phosphate. Phosphoenolpyruvate + D-Erythrose 4-phosphate + H2O <=> 2-Dehydro-3-deoxy-D-arabino-heptonate 7-phosphate + Orthophosphate (R01826, EC 2.5.1.54). Catalysed by 3-deoxy-7-phosphoheptulonate synthase: WJ12_03295, WJ12_08480, WJ12_33685.
2) 2-Dehydro-3-deoxy-D-arabino-heptonate 7-phosphate <=> 3-Dehydroquinate. 2-Dehydro-3-deoxy-D-arabino-heptonate 7-phosphate <=> 3-Dehydroquinate + Orthophosphate (R03083, EC 4.2.3.4). Catalysed by 3-dehydroquinate synthase: WJ12_01650.
3) 3-Dehydroquinate <=> 3-Dehydroshikimate. 3-Dehydroquinate <=> 3-Dehydroshikimate + H2O (R03084, EC 4.2.1.10). Catalysed by 3-dehydroquinate dehydratase II: WJ12_02655, WJ12_17585, WJ12_30760, WJ12_32570.
4) 3-Dehydroshikimate <=> Shikimate. Shikimate + NADP+ <=> 3-Dehydroshikimate + NADPH + H+ (R02413, EC 1.1.1.25). Catalysed by shikimate dehydrogenase: aroE (WJ12_02685), aroE (WJ12_17580).
5) Shikimate <=> Shikimate 3-phosphate. ATP + Shikimate <=> ADP + Shikimate 3-phosphate (R02412, EC 2.7.1.71). Catalysed by shikimate kinase: WJ12_01645, WJ12_08465.
6) Shikimate 3-phosphate <=> 5-O-(1-Carboxyvinyl)-3-phosphoshikimate. Phosphoenolpyruvate + Shikimate 3-phosphate <=> Orthophosphate + 5-O-(1-Carboxyvinyl)-3-phosphoshikimate (R03460, EC 2.5.1.19). Catalysed by 3-phosphoshikimate 1-carboxyvinyltransferase: WJ12_04845.
7) 5-O-(1-Carboxyvinyl)-3-phosphoshikimate <=> Chorismate. 5-O-(1-Carboxyvinyl)-3-phosphoshikimate <=> Chorismate + Orthophosphate (R01714, EC 4.2.3.5). Catalysed by chorismate synthase: WJ12_07195.

Tryptophan biosynthesis, chorismate => tryptophan (module M00023, complete in this genome):
1) Chorismate <=> Anthranilate. Chorismate + Ammonia <=> Anthranilate + Pyruvate + H2O (R00985, EC 4.1.3.27). Catalysed by anthranilate synthase component I: WJ12_02290; anthranilate synthase component II: WJ12_02285. Alternatively: Chorismate + L-Glutamine <=> Anthranilate + Pyruvate + L-Glutamate (R00986, EC 4.1.3.27). Catalysed by anthranilate synthase component I: WJ12_02290; anthranilate synthase component II: WJ12_02285.
2) Anthranilate <=> N-(5-Phospho-D-ribosyl)anthranilate. N-(5-Phospho-D-ribosyl)anthranilate + Diphosphate <=> Anthranilate + 5-Phospho-alpha-D-ribose 1-diphosphate (R01073, EC 2.4.2.18). Catalysed by anthranilate phosphoribosyltransferase: trpD (WJ12_02280).
3) N-(5-Phospho-D-ribosyl)anthranilate <=> 1-(2-Carboxyphenylamino)-1-deoxy-D-ribulose 5-phosphate (R03509, EC 5.3.1.24). Catalysed by phosphoribosylanthranilate isomerase: WJ12_25225.
4) 1-(2-Carboxyphenylamino)-1-deoxy-D-ribulose 5-phosphate <=> Indoleglycerol phosphate. 1-(2-Carboxyphenylamino)-1-deoxy-D-ribulose 5-phosphate <=> Indoleglycerol phosphate + CO2 + H2O (R03508, EC 4.1.1.48). Catalysed by indole-3-glycerol phosphate synthase: trpC (WJ12_02275).
5) Indoleglycerol phosphate <=> L-Tryptophan. L-Serine + Indoleglycerol phosphate <=> L-Tryptophan + D-Glyceraldehyde 3-phosphate + H2O (R02722, EC 4.2.1.20). Catalysed by tryptophan synthase alpha chain: WJ12_25240; tryptophan synthase beta chain: WJ12_25230.

Glyoxylate cycle (module M00012, complete in this genome):
1) Acetyl-CoA + Oxaloacetate <=> Citrate. Citrate + CoA <=> Acetyl-CoA + H2O + Oxaloacetate (R00351, EC 2.3.3.1, 2.3.3.5). Catalysed by citrate synthase: WJ12_19650, gltA (WJ12_25100); 2-methylcitrate synthase: WJ12_33420.
2) Citrate <=> cis-Aconitate. Citrate <=> cis-Aconitate + H2O (R01325, EC 4.2.1.3). Catalysed by aconitate hydratase: acnA (WJ12_20260), acnA (WJ12_25045); aconitate hydratase 2 / 2-methylisocitrate dehydratase: WJ12_29310.
3) cis-Aconitate <=> Isocitrate. Isocitrate <=> cis-Aconitate + H2O (R01900, EC 4.2.1.3). Catalysed by aconitate hydratase: acnA; aconitate hydratase 2 / 2-methylisocitrate dehydratase: WJ12_29310.
4) Isocitrate <=> Glyoxylate. Isocitrate <=> Succinate + Glyoxylate (R00479, EC 4.1.3.1). Catalysed by isocitrate/methylisocitrate lyase: WJ12_10275, WJ12_27935.
5) Acetyl-CoA + Glyoxylate <=> (S)-Malate. (S)-Malate + CoA <=> Acetyl-CoA + H2O + Glyoxylate (R00472, EC 2.3.3.9). Catalysed by malate synthase: WJ12_10295, WJ12_33965.
6) (S)-Malate <=> Oxaloacetate. (S)-Malate + NAD+ <=> Oxaloacetate + NADH + H+ (R00342, EC 1.1.1.37). Catalysed by malate dehydrogenase: WJ12_25065.

Threonine biosynthesis, aspartate => homoserine => threonine (module M00018, complete in this genome):
1) L-Aspartate <=> 4-Phospho-L-aspartate. ATP + L-Aspartate <=> ADP + 4-Phospho-L-aspartate (R00480, EC 2.7.2.4). Catalysed by aspartate kinase: WJ12_10465.
2) 4-Phospho-L-aspartate <=> L-Aspartate 4-semialdehyde. L-Aspartate 4-semialdehyde + Orthophosphate + NADP+ <=> 4-Phospho-L-aspartate + NADPH + H+ (R02291, EC 1.2.1.11). Catalysed by aspartate-semialdehyde dehydrogenase: WJ12_25210.
3) L-Aspartate 4-semialdehyde <=> L-Homoserine. L-Homoserine + NAD+ <=> L-Aspartate 4-semialdehyde + NADH + H+ (R01773, EC 1.1.1.3). Catalysed by homoserine dehydrogenase: WJ12_09295. Alternatively: L-Homoserine + NADP+ <=> L-Aspartate 4-semialdehyde + NADPH + H+ (R01775, EC 1.1.1.3). Catalysed by homoserine dehydrogenase: WJ12_09295.
4) L-Homoserine <=> O-Phospho-L-homoserine. ATP + L-Homoserine <=> ADP + O-Phospho-L-homoserine (R01771, EC 2.7.1.39). Catalysed by homoserine kinase type II: WJ12_24460.
5) O-Phospho-L-homoserine <=> L-Threonine. O-Phospho-L-homoserine + H2O <=> L-Threonine + Orthophosphate (R01466, EC 4.2.3.1). Catalysed by threonine synthase: WJ12_09290.

Pantothenate biosynthesis, valine/L-aspartate => pantothenate (module M00119, complete in this genome):
1) L-Valine <=> 3-Methyl-2-oxobutanoic acid. Reaction R01214 (WJ12_13190, WJ12_27600), as in step 5 of module M00019.
2) 3-Methyl-2-oxobutanoic acid <=> 2-Dehydropantoate. 5,10-Methylenetetrahydrofolate + 3-Methyl-2-oxobutanoic acid + H2O <=> Tetrahydrofolate + 2-Dehydropantoate (R01226, EC 2.1.2.11). Catalysed by 3-methyl-2-oxobutanoate hydroxymethyltransferase: panB (WJ12_03370), WJ12_22400.
3) 2-Dehydropantoate <=> (R)-Pantoate. (R)-Pantoate + NADP+ <=> 2-Dehydropantoate + NADPH + H+ (R02472, EC 1.1.1.169). Catalysed by 2-dehydropantoate 2-reductase: WJ12_09670, WJ12_12755, WJ12_17560, WJ12_20285, WJ12_21805, WJ12_27620, WJ12_30190.
4) New starting compound: L-Aspartate <=> beta-Alanine. L-Aspartate <=> beta-Alanine + CO2 (R00489, EC 4.1.1.11). Catalysed by aspartate 1-decarboxylase: WJ12_12285.
5) (R)-Pantoate + beta-Alanine <=> Pantothenate. ATP + (R)-Pantoate + beta-Alanine <=> AMP + Diphosphate + Pantothenate (R02473, EC 6.3.2.1). Catalysed by pantoate--beta-alanine ligase: WJ12_12280.

Leucine biosynthesis, 2-oxoisovalerate => 2-oxoisocaproate (module M00432, complete in this genome):
1) 3-Methyl-2-oxobutanoic acid + Acetyl-CoA <=> alpha-Isopropylmalate. alpha-Isopropylmalate + CoA <=> Acetyl-CoA + 3-Methyl-2-oxobutanoic acid + H2O (R01213, EC 2.3.3.13). Catalysed by 2-isopropylmalate synthase: WJ12_11445, WJ12_14130, WJ12_21445.
2) alpha-Isopropylmalate <=> (2R,3S)-3-Isopropylmalate. alpha-Isopropylmalate <=> 2-Isopropylmaleate + H2O (R03968, EC 4.2.1.33). Catalysed by 3-isopropylmalate/(R)-2-methylmalate dehydratase large subunit: WJ12_20965, WJ12_21005, WJ12_25185; 3-isopropylmalate/(R)-2-methylmalate dehydratase small subunit: WJ12_20970, WJ12_25195. Then: (2R,3S)-3-Isopropylmalate <=> 2-Isopropylmaleate + H2O (R04001, EC 4.2.1.33). Catalysed by 3-isopropylmalate/(R)-2-methylmalate dehydratase large subunit: WJ12_20965, WJ12_21005, WJ12_25185; 3-isopropylmalate/(R)-2-methylmalate dehydratase small subunit: WJ12_20970, WJ12_25195.
3) (2R,3S)-3-Isopropylmalate => 4-Methyl-2-oxopentanoate. (2R,3S)-3-Isopropylmalate + NAD+ <=> (2S)-2-Isopropyl-3-oxosuccinate + NADH + H+ (R04426, EC 1.1.1.85). Catalysed by 3-isopropylmalate dehydrogenase: WJ12_20950, WJ12_25200. Then: 4-Methyl-2-oxopentanoate + CO2 <=> (2S)-2-Isopropyl-3-oxosuccinate (R01652). Non-enzymatic.

Pyrrolnitrin biosynthesis, tryptophan => pyrrolnitrin (module M00790, complete in this genome):
1) L-Tryptophan <=> 7-Chloro-L-tryptophan. L-Tryptophan + FADH2 + Cl- + Oxygen + H+ <=> 7-Chloro-L-tryptophan + FAD + 2 H2O (R09570, EC 1.14.19.9). Catalysed by tryptophan 7-halogenase: WJ12_18250.
2) 7-Chloro-L-tryptophan <=> Monodechloroaminopyrrolnitrin. 7-Chloro-L-tryptophan + Oxygen <=> Monodechloroaminopyrrolnitrin + CO2 + 2 H2O (R11105). Catalysed by monodechloroaminopyrrolnitrin synthase: WJ12_18245.
3) Monodechloroaminopyrrolnitrin <=> Aminopyrrolnitrin. Monodechloroaminopyrrolnitrin + FADH2 + Cl- + Oxygen + H+ <=> Aminopyrrolnitrin + FAD + 2 H2O (R11106, EC 1.14.19.-). Catalysed by tetracycline 7-halogenase / FADH2 O2-dependent halogenase: WJ12_18240.
4) Aminopyrrolnitrin <=> Pyrrolnitrin. Aminopyrrolnitrin + 2 NADPH + 2 Oxygen + 2 H+ <=> Pyrrolnitrin + 2 NADP+ + 2 H2O (R11107, EC 1.14.13.-). Catalysed by aminopyrrolnitrin oxygenase: WJ12_18235.

dTDP-L-Rha biosynthesis, Glc-1P => dTDP-L-Rha (module M00793, complete in this genome):
1) D-Glucose 1-phosphate <=> dTDP-glucose. dTTP + D-Glucose 1-phosphate <=> Diphosphate + dTDP-glucose (R02328, EC 2.7.7.24). Catalysed by glucose-1-phosphate thymidylyltransferase: WJ12_03485, WJ12_03980, WJ12_16005.
2) dTDP-glucose <=> dTDP-4-oxo-6-deoxy-D-glucose. dTDP-glucose <=> dTDP-4-oxo-6-deoxy-D-glucose + H2O (R06513, EC 4.2.1.46). Catalysed by dTDP-glucose 4,6-dehydratase: WJ12_03480, WJ12_03975, WJ12_15990.
3) dTDP-4-oxo-6-deoxy-D-glucose <=> dTDP-4-dehydro-beta-L-rhamnose (R06514, EC 5.1.3.13). Catalysed by dTDP-4-dehydrorhamnose 3,5-epimerase: WJ12_03985, WJ12_16000.
4) dTDP-4-dehydro-beta-L-rhamnose <=> dTDP-L-rhamnose. dTDP-L-rhamnose + NADP+ <=> dTDP-4-dehydro-beta-L-rhamnose + NADPH + H+ (R02777, EC 1.1.1.133). Catalysed by dTDP-4-dehydrorhamnose reductase: WJ12_03990, WJ12_15995, WJ12_19310.

Phenylalanine biosynthesis, chorismate => phenylpyruvate => phenylalanine (module M00024, complete in this genome):
1) Chorismate <=> Prephenate (R01715, EC 5.4.99.5). Catalysed by chorismate mutase: WJ12_04640; chorismate mutase / prephenate dehydratase: WJ12_04835.
2) Prephenate <=> Phenylpyruvate. Prephenate <=> Phenylpyruvate + H2O + CO2 (R01373, EC 4.2.1.51, 4.2.1.91). Catalysed by cyclohexadienyl dehydratase: WJ12_00575; chorismate mutase / prephenate dehydratase: WJ12_04835.
3) Phenylpyruvate <=> L-Phenylalanine. L-Phenylalanine + 2-Oxoglutarate <=> Phenylpyruvate + L-Glutamate (R00694, EC 2.6.1.57, 2.6.1.9). Catalysed by histidinol-phosphate aminotransferase: WJ12_01815, WJ12_14095, WJ12_19750; aromatic-amino-acid transaminase: WJ12_11180, WJ12_27225.

Cysteine biosynthesis, serine => cysteine (module M00021, complete in this genome):
1) L-Serine <=> O-Acetyl-L-serine. L-Serine + Acetyl-CoA <=> O-Acetyl-L-serine + CoA (R00586, EC 2.3.1.30). Catalysed by serine O-acetyltransferase: WJ12_10510, WJ12_20830, WJ12_22690.
2) O-Acetyl-L-serine + Hydrogen sulfide <=> L-Cysteine. O-Acetyl-L-serine + Hydrogen sulfide <=> L-Cysteine + Acetate (R00897, EC 2.5.1.47). Catalysed by cysteine synthase: WJ12_27785.

C5 isoprenoid biosynthesis, non-mevalonate pathway (module M00096, partly present):
1) D-Glyceraldehyde 3-phosphate + Pyruvate <=> 1-Deoxy-D-xylulose 5-phosphate. Pyruvate + D-Glyceraldehyde 3-phosphate <=> 1-Deoxy-D-xylulose 5-phosphate + CO2 (R05636, EC 2.2.1.7). Catalysed by 1-deoxy-D-xylulose-5-phosphate synthase: WJ12_24760.
2) 1-Deoxy-D-xylulose 5-phosphate <=> 2-C-Methyl-D-erythritol 4-phosphate. 2-C-Methyl-D-erythritol 4-phosphate + NADP+ <=> 1-Deoxy-D-xylulose 5-phosphate + NADPH + H+ (R05688, EC 1.1.1.267). Catalysed by 1-deoxy-D-xylulose-5-phosphate reductoisomerase: WJ12_10105.
3) 2-C-Methyl-D-erythritol 4-phosphate <=> 4-(Cytidine 5'-diphospho)-2-C-methyl-D-erythritol. 2-C-Methyl-D-erythritol 4-phosphate + CTP <=> 4-(Cytidine 5'-diphospho)-2-C-methyl-D-erythritol + Diphosphate (R05633, EC 2.7.7.60). Catalysed by 2-C-methyl-D-erythritol 4-phosphate cytidylyltransferase: WJ12_09755.
4) 4-(Cytidine 5'-diphospho)-2-C-methyl-D-erythritol <=> 2-Phospho-4-(cytidine 5'-diphospho)-2-C-methyl-D-erythritol. 4-(Cytidine 5'-diphospho)-2-C-methyl-D-erythritol + ATP <=> 2-Phospho-4-(cytidine 5'-diphospho)-2-C-methyl-D-erythritol + ADP (R05634, EC 2.7.1.148). Catalysed by 4-diphosphocytidyl-2-C-methyl-D-erythritol kinase: ipk (WJ12_14070).
5) 2-Phospho-4-(cytidine 5'-diphospho)-2-C-methyl-D-erythritol <=> 2-C-Methyl-D-erythritol 2,4-cyclodiphosphate. 2-Phospho-4-(cytidine 5'-diphospho)-2-C-methyl-D-erythritol <=> 2-C-Methyl-D-erythritol 2,4-cyclodiphosphate + CMP (R05637, EC 4.6.1.12). Catalysed by 2-C-methyl-D-erythritol 2,4-cyclodiphosphate synthase: WJ12_09750.
6) 2-C-Methyl-D-erythritol 2,4-cyclodiphosphate <=> 1-Hydroxy-2-methyl-2-butenyl 4-diphosphate. 2-C-Methyl-D-erythritol 2,4-cyclodiphosphate + 2 Reduced ferredoxin <=> 1-Hydroxy-2-methyl-2-butenyl 4-diphosphate + H2O + 2 Oxidized ferredoxin (R08689, EC 1.17.7.1). Catalysed by (E)-4-hydroxy-3-methylbut-2-enyl-diphosphate synthase: ispG (WJ12_09085). Alternatively: 1-Hydroxy-2-methyl-2-butenyl 4-diphosphate + H2O + Oxidized flavodoxin <=> 2-C-Methyl-D-erythritol 2,4-cyclodiphosphate + Reduced flavodoxin (R10859, EC 1.17.7.3). Catalysed by (E)-4-hydroxy-3-methylbut-2-enyl-diphosphate synthase: ispG.
7) 1-Hydroxy-2-methyl-2-butenyl 4-diphosphate <=> Isopentenyl diphosphate. 1-Hydroxy-2-methyl-2-butenyl 4-diphosphate + 2 Reduced ferredoxin + 2 H+ <=> Isopentenyl diphosphate + 2 Oxidized ferredoxin + H2O (R05884, EC 1.17.7.4). Catalysed by 4-hydroxy-3-methylbut-2-en-1-yl diphosphate reductase: ispH (WJ12_12565), WJ12_33595.
8) Isopentenyl diphosphate <=> Dimethylallyl diphosphate. Reaction R01123. No gene is listed for this step.

Lysine biosynthesis, DAP aminotransferase pathway, aspartate => lysine (module M00527, partly present):
1) L-Aspartate <=> 4-Phospho-L-aspartate. Reaction R00480 (WJ12_10465), as in step 1 of module M00018.
2) 4-Phospho-L-aspartate <=> L-Aspartate 4-semialdehyde. Reaction R02291 (WJ12_25210), as in step 2 of module M00018.
3) L-Aspartate 4-semialdehyde <=> (2S,4S)-4-Hydroxy-2,3,4,5-tetrahydrodipicolinate. L-Aspartate 4-semialdehyde + Pyruvate <=> (2S,4S)-4-Hydroxy-2,3,4,5-tetrahydrodipicolinate + H2O (R10147, EC 4.3.3.7). Catalysed by 4-hydroxy-tetrahydrodipicolinate synthase: WJ12_10565, WJ12_14800, WJ12_19300.
4) (2S,4S)-4-Hydroxy-2,3,4,5-tetrahydrodipicolinate <=> 2,3,4,5-Tetrahydrodipicolinate. 2,3,4,5-Tetrahydrodipicolinate + NAD+ + H2O <=> (2S,4S)-4-Hydroxy-2,3,4,5-tetrahydrodipicolinate + NADH + H+ (R04198, EC 1.17.1.8). Catalysed by 4-hydroxy-tetrahydrodipicolinate reductase: WJ12_02875, WJ12_30070. Alternatively: 2,3,4,5-Tetrahydrodipicolinate + NADP+ + H2O <=> (2S,4S)-4-Hydroxy-2,3,4,5-tetrahydrodipicolinate + NADPH + H+ (R04199, EC 1.17.1.8). Catalysed by 4-hydroxy-tetrahydrodipicolinate reductase: WJ12_02875, WJ12_30070.
5) 2,3,4,5-Tetrahydrodipicolinate <=> LL-2,6-Diaminoheptanedioate. Reaction R07613. No gene is listed for this step.
6) LL-2,6-Diaminoheptanedioate <=> meso-2,6-Diaminoheptanedioate (R02735, EC 5.1.1.7). Catalysed by diaminopimelate epimerase: WJ12_15455, WJ12_33645.
7) meso-2,6-Diaminoheptanedioate <=> L-Lysine. meso-2,6-Diaminoheptanedioate <=> L-Lysine + CO2 (R00451, EC 4.1.1.20). Catalysed by diaminopimelate decarboxylase: WJ12_30445.

Ornithine-ammonia cycle (module M00978, partly present):
1) Ammonia <=> L-Glutamine. ATP + L-Glutamate + Ammonia <=> ADP + Orthophosphate + L-Glutamine (R00253, EC 6.3.1.2). Catalysed by glutamine synthetase: glnA (WJ12_10830), WJ12_10910, WJ12_15005, WJ12_30540.
2) L-Glutamine <=> Carbamoyl phosphate. 2 ATP + L-Glutamine + HCO3- + H2O <=> 2 ADP + Orthophosphate + L-Glutamate + Carbamoyl phosphate (R00575, EC 6.3.5.5). Catalysed by carbamoyl-phosphate synthase large subunit: carB (WJ12_06345); carbamoyl-phosphate synthase small subunit: WJ12_06335.
3) Carbamoyl phosphate <=> L-Citrulline. Carbamoyl phosphate + L-Ornithine <=> Orthophosphate + L-Citrulline (R01398, EC 2.1.3.3). Catalysed by ornithine carbamoyltransferase: WJ12_12830.
4) L-Citrulline <=> N-(L-Arginino)succinate. ATP + L-Citrulline + L-Aspartate <=> AMP + Diphosphate + N-(L-Arginino)succinate (R01954, EC 6.3.4.5). Catalysed by argininosuccinate synthase: WJ12_23770.
5) N-(L-Arginino)succinate <=> L-Arginine. N-(L-Arginino)succinate <=> Fumarate + L-Arginine (R01086, EC 4.3.2.1). Catalysed by argininosuccinate lyase: WJ12_12215, WJ12_18400.
6) L-Arginine <=> CO2 + Ammonia. Reaction R13308. No gene is listed for this step.
